Pathway: Metabolic pathways - Caldimonas brevitalea (part 1 of 9)
KEGG pathway pbh01100
Organism: Caldimonas brevitalea (Prokaryotes > Bacteria > Betaproteobacteria > Caldimonas)
Derived from the reference map by orthology, which does not show that the pathway is active here.
Class: Pathway map

Fatty acid biosynthesis, elongation (module M00083, complete in this genome)
Step 1: Acetyl-[acyl-carrier protein] + Malonyl-[acyl-carrier protein] <=> Acetoacetyl-[acp]. Acetyl-[acyl-carrier protein] + Malonyl-[acyl-carrier protein] <=> Acetoacetyl-[acp] + CO2 + Acyl-carrier protein (R04355, EC 2.3.1.179, 2.3.1.41). Catalysed by 3-oxoacyl-[acyl-carrier-protein] synthase I: fabB (AAW51_2997), fabB (AAW51_3783); 3-oxoacyl-[acyl-carrier-protein] synthase II: fabF (AAW51_3394), fabF (AAW51_3395), fabF (AAW51_4474).
Step 2: Acetoacetyl-[acp] <=> (3R)-3-Hydroxybutanoyl-[acyl-carrier protein]. (3R)-3-Hydroxybutanoyl-[acyl-carrier protein] + NADP+ <=> Acetoacetyl-[acp] + NADPH + H+ (R04533, EC 1.1.1.100). Catalysed by 3-oxoacyl-[acyl-carrier protein] reductase: fabG (AAW51_3398), fabG (AAW51_3786), fabG (AAW51_3818), fabG (AAW51_4476).
Step 3: (3R)-3-Hydroxybutanoyl-[acyl-carrier protein] <=> But-2-enoyl-[acyl-carrier protein]. (3R)-3-Hydroxybutanoyl-[acyl-carrier protein] <=> But-2-enoyl-[acyl-carrier protein] + H2O (R04428, EC 4.2.1.59). Catalysed by 3-hydroxyacyl-[acyl-carrier-protein] dehydratase: fabZ (AAW51_2320), fabZ (AAW51_3396), fabZ (AAW51_3397), AAW51_3777.
Step 4: But-2-enoyl-[acyl-carrier protein] <=> Butyryl-[acp]. Butyryl-[acp] + NAD+ <=> But-2-enoyl-[acyl-carrier protein] + NADH + H+ (R04429, EC 1.3.1.9). Catalysed by enoyl-[acyl-carrier protein] reductase I: fabI (AAW51_2631), fabI (AAW51_3012). Alternatively: Butyryl-[acp] + NADP+ <=> But-2-enoyl-[acyl-carrier protein] + NADPH + H+ (R04430, EC 1.3.1.10). Catalysed by enoyl-[acyl-carrier protein] reductase I: fabI.
Step 5: Butyryl-[acp] + Malonyl-[acyl-carrier protein] <=> 3-Oxohexanoyl-[acp]. Butyryl-[acp] + Malonyl-[acyl-carrier protein] <=> 3-Oxohexanoyl-[acp] + CO2 + Acyl-carrier protein (R04952, EC 2.3.1.179, 2.3.1.41). Catalysed by 3-oxoacyl-[acyl-carrier-protein] synthase I: fabB; 3-oxoacyl-[acyl-carrier-protein] synthase II: fabF.
Step 6: 3-Oxohexanoyl-[acp] <=> (3R)-3-Hydroxyhexanoyl-[acyl-carrier protein]. (3R)-3-Hydroxyhexanoyl-[acyl-carrier protein] + NADP+ <=> 3-Oxohexanoyl-[acp] + NADPH + H+ (R04953, EC 1.1.1.100). Catalysed by 3-oxoacyl-[acyl-carrier protein] reductase: fabG.
Step 7: (3R)-3-Hydroxyhexanoyl-[acyl-carrier protein] <=> trans-Hex-2-enoyl-[acp]. (3R)-3-Hydroxyhexanoyl-[acyl-carrier protein] <=> trans-Hex-2-enoyl-[acp] + H2O (R04954, EC 4.2.1.59). Catalysed by 3-hydroxyacyl-[acyl-carrier-protein] dehydratase: fabZ, AAW51_3777.
Step 8: trans-Hex-2-enoyl-[acp] <=> Hexanoyl-[acp]. Hexanoyl-[acp] + NAD+ <=> trans-Hex-2-enoyl-[acp] + NADH + H+ (R04955, EC 1.3.1.9). Catalysed by enoyl-[acyl-carrier protein] reductase I: fabI. Alternatively: Hexanoyl-[acp] + NADP+ <=> trans-Hex-2-enoyl-[acp] + NADPH + H+ (R04956, EC 1.3.1.10). Catalysed by enoyl-[acyl-carrier protein] reductase I: fabI.
Step 9: Hexanoyl-[acp] + Malonyl-[acyl-carrier protein] <=> 3-Oxooctanoyl-[acp]. Hexanoyl-[acp] + Malonyl-[acyl-carrier protein] <=> 3-Oxooctanoyl-[acp] + CO2 + Acyl-carrier protein (R04957, EC 2.3.1.179, 2.3.1.41). Catalysed by 3-oxoacyl-[acyl-carrier-protein] synthase I: fabB; 3-oxoacyl-[acyl-carrier-protein] synthase II: fabF.
Step 10: 3-Oxooctanoyl-[acp] <=> (3R)-3-Hydroxyoctanoyl-[acyl-carrier protein]. (3R)-3-Hydroxyoctanoyl-[acyl-carrier protein] + NADP+ <=> 3-Oxooctanoyl-[acp] + NADPH + H+ (R04536, EC 1.1.1.100). Catalysed by 3-oxoacyl-[acyl-carrier protein] reductase: fabG.
Step 11: (3R)-3-Hydroxyoctanoyl-[acyl-carrier protein] <=> trans-Oct-2-enoyl-[acp]. (3R)-3-Hydroxyoctanoyl-[acyl-carrier protein] <=> trans-Oct-2-enoyl-[acp] + H2O (R04537, EC 4.2.1.59). Catalysed by 3-hydroxyacyl-[acyl-carrier-protein] dehydratase: fabZ, AAW51_3777.
Step 12: trans-Oct-2-enoyl-[acp] <=> Octanoyl-[acp]. Octanoyl-[acp] + NAD+ <=> trans-Oct-2-enoyl-[acp] + NADH + H+ (R04958, EC 1.3.1.9). Catalysed by enoyl-[acyl-carrier protein] reductase I: fabI. Alternatively: Octanoyl-[acp] + NADP+ <=> trans-Oct-2-enoyl-[acp] + NADPH + H+ (R04959, EC 1.3.1.10). Catalysed by enoyl-[acyl-carrier protein] reductase I: fabI.
Step 13: Octanoyl-[acp] + Malonyl-[acyl-carrier protein] <=> 3-Oxodecanoyl-[acp]. Octanoyl-[acp] + Malonyl-[acyl-carrier protein] <=> 3-Oxodecanoyl-[acp] + CO2 + Acyl-carrier protein (R04960, EC 2.3.1.179, 2.3.1.41). Catalysed by 3-oxoacyl-[acyl-carrier-protein] synthase I: fabB; 3-oxoacyl-[acyl-carrier-protein] synthase II: fabF.
Step 14: 3-Oxodecanoyl-[acp] <=> (3R)-3-Hydroxydecanoyl-[acyl-carrier protein]. (3R)-3-Hydroxydecanoyl-[acyl-carrier protein] + NADP+ <=> 3-Oxodecanoyl-[acp] + NADPH (R04534, EC 1.1.1.100). Catalysed by 3-oxoacyl-[acyl-carrier protein] reductase: fabG.
Step 15: (3R)-3-Hydroxydecanoyl-[acyl-carrier protein] <=> trans-Dec-2-enoyl-[acp]. (3R)-3-Hydroxydecanoyl-[acyl-carrier protein] <=> trans-Dec-2-enoyl-[acp] + H2O (R04535, EC 4.2.1.59). Catalysed by 3-hydroxyacyl-[acyl-carrier-protein] dehydratase: fabZ, AAW51_3777.
Step 16: trans-Dec-2-enoyl-[acp] <=> Decanoyl-[acp]. Decanoyl-[acp] + NAD+ <=> trans-Dec-2-enoyl-[acp] + NADH + H+ (R04961, EC 1.3.1.9). Catalysed by enoyl-[acyl-carrier protein] reductase I: fabI. Alternatively: Decanoyl-[acp] + NADP+ <=> trans-Dec-2-enoyl-[acp] + NADPH + H+ (R04962, EC 1.3.1.10). Catalysed by enoyl-[acyl-carrier protein] reductase I: fabI.
Step 17: Decanoyl-[acp] + Malonyl-[acyl-carrier protein] <=> 3-Oxododecanoyl-[acp]. Decanoyl-[acp] + Malonyl-[acyl-carrier protein] <=> 3-Oxododecanoyl-[acp] + CO2 + Acyl-carrier protein (R04963, EC 2.3.1.179, 2.3.1.41). Catalysed by 3-oxoacyl-[acyl-carrier-protein] synthase I: fabB; 3-oxoacyl-[acyl-carrier-protein] synthase II: fabF.
Step 18: 3-Oxododecanoyl-[acp] <=> (3R)-3-Hydroxydodecanoyl-[acyl-carrier protein]. (3R)-3-Hydroxydodecanoyl-[acyl-carrier protein] + NADP+ <=> 3-Oxododecanoyl-[acp] + NADPH + H+ (R04964, EC 1.1.1.100). Catalysed by 3-oxoacyl-[acyl-carrier protein] reductase: fabG.
Step 19: (3R)-3-Hydroxydodecanoyl-[acyl-carrier protein] <=> trans-Dodec-2-enoyl-[acp]. (3R)-3-Hydroxydodecanoyl-[acyl-carrier protein] <=> trans-Dodec-2-enoyl-[acp] + H2O (R04965, EC 4.2.1.59). Catalysed by 3-hydroxyacyl-[acyl-carrier-protein] dehydratase: fabZ, AAW51_3777.
Step 20: trans-Dodec-2-enoyl-[acp] <=> Dodecanoyl-[acyl-carrier protein]. Dodecanoyl-[acyl-carrier protein] + NAD+ <=> trans-Dodec-2-enoyl-[acp] + NADH + H+ (R04724, EC 1.3.1.9). Catalysed by enoyl-[acyl-carrier protein] reductase I: fabI. Alternatively: Dodecanoyl-[acyl-carrier protein] + NADP+ <=> trans-Dodec-2-enoyl-[acp] + NADPH + H+ (R04725, EC 1.3.1.10). Catalysed by enoyl-[acyl-carrier protein] reductase I: fabI.
Step 21: Dodecanoyl-[acyl-carrier protein] + Malonyl-[acyl-carrier protein] <=> 3-Oxotetradecanoyl-[acp]. Dodecanoyl-[acyl-carrier protein] + Malonyl-[acyl-carrier protein] <=> 3-Oxotetradecanoyl-[acp] + CO2 + Acyl-carrier protein (R04726, EC 2.3.1.179, 2.3.1.41). Catalysed by 3-oxoacyl-[acyl-carrier-protein] synthase I: fabB; 3-oxoacyl-[acyl-carrier-protein] synthase II: fabF.
Step 22: 3-Oxotetradecanoyl-[acp] <=> (3R)-3-Hydroxytetradecanoyl-[acyl-carrier protein]. (3R)-3-Hydroxytetradecanoyl-[acyl-carrier protein] + NADP+ <=> 3-Oxotetradecanoyl-[acp] + NADPH + H+ (R04566, EC 1.1.1.100). Catalysed by 3-oxoacyl-[acyl-carrier protein] reductase: fabG.
Step 23: (3R)-3-Hydroxytetradecanoyl-[acyl-carrier protein] <=> trans-Tetradec-2-enoyl-[acp]. (3R)-3-Hydroxytetradecanoyl-[acyl-carrier protein] <=> trans-Tetradec-2-enoyl-[acp] + H2O (R04568, EC 4.2.1.59). Catalysed by 3-hydroxyacyl-[acyl-carrier-protein] dehydratase: fabZ, AAW51_3777.
Step 24: trans-Tetradec-2-enoyl-[acp] <=> Tetradecanoyl-[acp]. Tetradecanoyl-[acp] + NAD+ <=> trans-Tetradec-2-enoyl-[acp] + NADH + H+ (R04966, EC 1.3.1.9). Catalysed by enoyl-[acyl-carrier protein] reductase I: fabI. Alternatively: Tetradecanoyl-[acp] + NADP+ <=> trans-Tetradec-2-enoyl-[acp] + NADPH + H+ (R04967, EC 1.3.1.10). Catalysed by enoyl-[acyl-carrier protein] reductase I: fabI.
Step 25: Tetradecanoyl-[acp] + Malonyl-[acyl-carrier protein] <=> 3-Oxohexadecanoyl-[acp]. Tetradecanoyl-[acp] + Malonyl-[acyl-carrier protein] <=> 3-Oxohexadecanoyl-[acp] + CO2 + Acyl-carrier protein (R04968, EC 2.3.1.179, 2.3.1.41). Catalysed by 3-oxoacyl-[acyl-carrier-protein] synthase I: fabB; 3-oxoacyl-[acyl-carrier-protein] synthase II: fabF.
Step 26: 3-Oxohexadecanoyl-[acp] <=> (3R)-3-Hydroxypalmitoyl-[acyl-carrier protein]. (3R)-3-Hydroxypalmitoyl-[acyl-carrier protein] + NADP+ <=> 3-Oxohexadecanoyl-[acp] + NADPH + H+ (R04543, EC 1.1.1.100). Catalysed by 3-oxoacyl-[acyl-carrier protein] reductase: fabG.
Step 27: (3R)-3-Hydroxypalmitoyl-[acyl-carrier protein] <=> trans-Hexadec-2-enoyl-[acp]. (3R)-3-Hydroxypalmitoyl-[acyl-carrier protein] <=> trans-Hexadec-2-enoyl-[acp] + H2O (R04544, EC 4.2.1.59). Catalysed by 3-hydroxyacyl-[acyl-carrier-protein] dehydratase: fabZ, AAW51_3777.
Step 28: trans-Hexadec-2-enoyl-[acp] <=> Hexadecanoyl-[acp]. Hexadecanoyl-[acp] + NAD+ <=> trans-Hexadec-2-enoyl-[acp] + NADH + H+ (R04969, EC 1.3.1.9). Catalysed by enoyl-[acyl-carrier protein] reductase I: fabI. Alternatively: Hexadecanoyl-[acp] + NADP+ <=> trans-Hexadec-2-enoyl-[acp] + NADPH + H+ (R04970, EC 1.3.1.10). Catalysed by enoyl-[acyl-carrier protein] reductase I: fabI.

beta-Oxidation (module M00087, complete in this genome)
Step 1: Palmitoyl-CoA <=> trans-Hexadec-2-enoyl-CoA. Palmitoyl-CoA + FAD <=> trans-Hexadec-2-enoyl-CoA + FADH2 (R01279, EC 1.3.8.7). Catalysed by acyl-CoA dehydrogenase: AAW51_2585, AAW51_3118, AAW51_3552.
Step 2: trans-Hexadec-2-enoyl-CoA <=> (S)-3-Hydroxyhexadecanoyl-CoA. (S)-3-Hydroxyhexadecanoyl-CoA <=> trans-Hexadec-2-enoyl-CoA + H2O (R04738, EC 4.2.1.17). Catalysed by enoyl-CoA hydratase: paaF (AAW51_4495).
Step 3: (S)-3-Hydroxyhexadecanoyl-CoA <=> 3-Oxopalmitoyl-CoA. (S)-3-Hydroxyhexadecanoyl-CoA + NAD+ <=> 3-Oxopalmitoyl-CoA + NADH + H+ (R04737, EC 1.1.1.35). Catalysed by 3-hydroxyacyl-CoA dehydrogenase: fadN (AAW51_2440), fadN (AAW51_2605), fadN (AAW51_4538).
Step 4: 3-Oxopalmitoyl-CoA <=> Tetradecanoyl-CoA + Acetyl-CoA. Tetradecanoyl-CoA + Acetyl-CoA <=> CoA + 3-Oxopalmitoyl-CoA (R03991, EC 2.3.1.16). Catalysed by acetyl-CoA acyltransferase: AAW51_2607, fadA (AAW51_4537), fadA (AAW51_5134).
Step 5: Tetradecanoyl-CoA <=> trans-Tetradec-2-enoyl-CoA. Tetradecanoyl-CoA + FAD <=> trans-Tetradec-2-enoyl-CoA + FADH2 (R03990, EC 1.3.8.7). Catalysed by acyl-CoA dehydrogenase: AAW51_2585, AAW51_3118, AAW51_3552.
Step 6: trans-Tetradec-2-enoyl-CoA <=> (S)-3-Hydroxytetradecanoyl-CoA. (S)-3-Hydroxytetradecanoyl-CoA <=> trans-Tetradec-2-enoyl-CoA + H2O (R04740, EC 4.2.1.17). Catalysed by enoyl-CoA hydratase: paaF.
Step 7: (S)-3-Hydroxytetradecanoyl-CoA <=> 3-Oxotetradecanoyl-CoA. (S)-3-Hydroxytetradecanoyl-CoA + NAD+ <=> 3-Oxotetradecanoyl-CoA + NADH (R04739, EC 1.1.1.35). Catalysed by 3-hydroxyacyl-CoA dehydrogenase: fadN.
Step 8: 3-Oxotetradecanoyl-CoA <=> Lauroyl-CoA + Acetyl-CoA. Lauroyl-CoA + Acetyl-CoA <=> CoA + 3-Oxotetradecanoyl-CoA (R03858, EC 2.3.1.16). Catalysed by acetyl-CoA acyltransferase: AAW51_2607, fadA.
Step 9: Lauroyl-CoA <=> 2-trans-Dodecenoyl-CoA. Lauroyl-CoA + FAD <=> 2-trans-Dodecenoyl-CoA + FADH2 (R03857, EC 1.3.8.7). Catalysed by acyl-CoA dehydrogenase: AAW51_2585, AAW51_3118, AAW51_3552.
Step 10: 2-trans-Dodecenoyl-CoA <=> (S)-3-Hydroxydodecanoyl-CoA. (S)-3-Hydroxydodecanoyl-CoA <=> 2-trans-Dodecenoyl-CoA + H2O (R04170, EC 4.2.1.17). Catalysed by enoyl-CoA hydratase: paaF.
Step 11: (S)-3-Hydroxydodecanoyl-CoA <=> 3-Oxododecanoyl-CoA. (S)-3-Hydroxydodecanoyl-CoA + NAD+ <=> 3-Oxododecanoyl-CoA + NADH + H+ (R04741, EC 1.1.1.35). Catalysed by 3-hydroxyacyl-CoA dehydrogenase: fadN.
Step 12: 3-Oxododecanoyl-CoA <=> Decanoyl-CoA + Acetyl-CoA. Decanoyl-CoA + Acetyl-CoA <=> CoA + 3-Oxododecanoyl-CoA (R04742, EC 2.3.1.16). Catalysed by acetyl-CoA acyltransferase: AAW51_2607, fadA.
Step 13: Decanoyl-CoA <=> trans-Dec-2-enoyl-CoA. Decanoyl-CoA + FAD <=> trans-Dec-2-enoyl-CoA + FADH2 (R04754, EC 1.3.8.7). Catalysed by acyl-CoA dehydrogenase: AAW51_2585, AAW51_3118, AAW51_3552.
Step 14: trans-Dec-2-enoyl-CoA <=> (S)-Hydroxydecanoyl-CoA. (S)-Hydroxydecanoyl-CoA <=> trans-Dec-2-enoyl-CoA + H2O (R04744, EC 4.2.1.17). Catalysed by enoyl-CoA hydratase: paaF.
Step 15: (S)-Hydroxydecanoyl-CoA <=> 3-Oxodecanoyl-CoA. (S)-Hydroxydecanoyl-CoA + NAD+ <=> 3-Oxodecanoyl-CoA + NADH + H+ (R04743, EC 1.1.1.35). Catalysed by 3-hydroxyacyl-CoA dehydrogenase: fadN.
Step 16: 3-Oxodecanoyl-CoA <=> Octanoyl-CoA + Acetyl-CoA. Octanoyl-CoA + Acetyl-CoA <=> CoA + 3-Oxodecanoyl-CoA (R03778, EC 2.3.1.16). Catalysed by acetyl-CoA acyltransferase: AAW51_2607, fadA.
Step 17: Octanoyl-CoA <=> trans-Oct-2-enoyl-CoA. Octanoyl-CoA + FAD <=> trans-Oct-2-enoyl-CoA + FADH2 (R03777, EC 1.3.8.7). Catalysed by acyl-CoA dehydrogenase: AAW51_2585, AAW51_3118, AAW51_3552.
Step 18: trans-Oct-2-enoyl-CoA <=> (S)-3-Hydroxyoctanoyl-CoA. (S)-3-Hydroxyoctanoyl-CoA <=> trans-Oct-2-enoyl-CoA + H2O (R04746, EC 4.2.1.17). Catalysed by enoyl-CoA hydratase: paaF.
Step 19: (S)-3-Hydroxyoctanoyl-CoA <=> 3-Oxooctanoyl-CoA. (S)-3-Hydroxyoctanoyl-CoA + NAD+ <=> 3-Oxooctanoyl-CoA + NADH + H+ (R04745, EC 1.1.1.35). Catalysed by 3-hydroxyacyl-CoA dehydrogenase: fadN.
Step 20: 3-Oxooctanoyl-CoA <=> Hexanoyl-CoA + Acetyl-CoA. Hexanoyl-CoA + Acetyl-CoA <=> CoA + 3-Oxooctanoyl-CoA (R04747, EC 2.3.1.16). Catalysed by acetyl-CoA acyltransferase: AAW51_2607, fadA.
Step 21: Hexanoyl-CoA <=> trans-Hex-2-enoyl-CoA. Hexanoyl-CoA + FAD <=> trans-Hex-2-enoyl-CoA + FADH2 (R04751, EC 1.3.8.1, 1.3.8.7). Catalysed by butyryl-CoA dehydrogenase: AAW51_4696; acyl-CoA dehydrogenase: AAW51_2585, AAW51_3118, AAW51_3552.
Step 22: trans-Hex-2-enoyl-CoA <=> (S)-Hydroxyhexanoyl-CoA. (S)-Hydroxyhexanoyl-CoA <=> trans-Hex-2-enoyl-CoA + H2O (R04749, EC 4.2.1.17). Catalysed by enoyl-CoA hydratase: paaF.
Step 23: (S)-Hydroxyhexanoyl-CoA <=> 3-Oxohexanoyl-CoA. (S)-Hydroxyhexanoyl-CoA + NAD+ <=> 3-Oxohexanoyl-CoA + NADH + H+ (R04748, EC 1.1.1.35). Catalysed by 3-hydroxyacyl-CoA dehydrogenase: fadN.
Step 24: 3-Oxohexanoyl-CoA <=> Butanoyl-CoA + Acetyl-CoA. Acetyl-CoA + Butanoyl-CoA <=> CoA + 3-Oxohexanoyl-CoA (R01177, EC 2.3.1.16, 2.3.1.9). Catalysed by acetyl-CoA C-acetyltransferase: AAW51_2904, AAW51_4699; acetyl-CoA acyltransferase: AAW51_2607, fadA.
Step 25: Butanoyl-CoA <=> Crotonoyl-CoA. Butanoyl-CoA + FAD <=> FADH2 + Crotonoyl-CoA (R01175, EC 1.3.8.1, 1.3.8.7). Catalysed by butyryl-CoA dehydrogenase: AAW51_4696; acyl-CoA dehydrogenase: AAW51_2585, AAW51_3118, AAW51_3552.
Step 26: Crotonoyl-CoA <=> (S)-3-Hydroxybutanoyl-CoA. (S)-3-Hydroxybutanoyl-CoA <=> Crotonoyl-CoA + H2O (R03026, EC 4.2.1.17). Catalysed by enoyl-CoA hydratase: paaF.
Step 27: (S)-3-Hydroxybutanoyl-CoA <=> Acetoacetyl-CoA. (S)-3-Hydroxybutanoyl-CoA + NAD+ <=> Acetoacetyl-CoA + NADH + H+ (R01975, EC 1.1.1.35). Catalysed by 3-hydroxyacyl-CoA dehydrogenase: fadN.
Step 28: Acetoacetyl-CoA <=> Acetyl-CoA. 2 Acetyl-CoA <=> CoA + Acetoacetyl-CoA (R00238, EC 2.3.1.16, 2.3.1.9). Catalysed by acetyl-CoA C-acetyltransferase: AAW51_2904, AAW51_4699; acetyl-CoA acyltransferase: AAW51_2607, fadA.

Tetrahydrofolate biosynthesis, GTP => THF (module M00126, complete in this genome)
Step 1: GTP <=> Formamidopyrimidine nucleoside triphosphate. GTP + H2O <=> Formamidopyrimidine nucleoside triphosphate (R00428, EC 3.5.4.16). Catalysed by GTP cyclohydrolase IA: AAW51_1258; GTP cyclohydrolase IB: AAW51_1423.
Step 2: Formamidopyrimidine nucleoside triphosphate <=> 2,5-Diaminopyrimidine nucleoside triphosphate. Formamidopyrimidine nucleoside triphosphate + H2O <=> 2,5-Diaminopyrimidine nucleoside triphosphate + Formate (R05046, EC 3.5.4.16). Catalysed by GTP cyclohydrolase IA: AAW51_1258; GTP cyclohydrolase IB: AAW51_1423.
Step 3: 2,5-Diaminopyrimidine nucleoside triphosphate <=> 2,5-Diamino-6-(5'-triphosphoryl-3',4'-trihydroxy-2'-oxopentyl)-amino-4-oxopyrimidine (R05048, EC 3.5.4.16). Catalysed by GTP cyclohydrolase IA: AAW51_1258; GTP cyclohydrolase IB: AAW51_1423.
Step 4: 2,5-Diamino-6-(5'-triphosphoryl-3',4'-trihydroxy-2'-oxopentyl)-amino-4-oxopyrimidine <=> 7,8-Dihydroneopterin 3'-triphosphate. 7,8-Dihydroneopterin 3'-triphosphate + H2O <=> 2,5-Diamino-6-(5'-triphosphoryl-3',4'-trihydroxy-2'-oxopentyl)-amino-4-oxopyrimidine (R04639, EC 3.5.4.16). Catalysed by GTP cyclohydrolase IA: AAW51_1258; GTP cyclohydrolase IB: AAW51_1423.
Step 5: 7,8-Dihydroneopterin 3'-triphosphate <=> Dihydroneopterin phosphate. 7,8-Dihydroneopterin 3'-triphosphate + H2O <=> Dihydroneopterin phosphate + Diphosphate (R04638, EC 3.6.1.67). Catalysed by dihydroneopterin triphosphate diphosphatase: AAW51_1251.
Step 6: Dihydroneopterin phosphate <=> 7,8-Dihydroneopterin. Reaction R04621. No gene is listed for this step.
* Alternative to steps 5-6: 7,8-Dihydroneopterin 3'-triphosphate <=> 7,8-Dihydroneopterin. 7,8-Dihydroneopterin 3'-triphosphate + 3 H2O <=> 7,8-Dihydroneopterin + 3 Orthophosphate (R04620, EC 3.1.3.1). Catalysed by alkaline phosphatase D: phoD (AAW51_3716), phoD (AAW51_5474).
Step 7: 7,8-Dihydroneopterin <=> 6-(Hydroxymethyl)-7,8-dihydropterin. 7,8-Dihydroneopterin <=> Glycolaldehyde + 6-(Hydroxymethyl)-7,8-dihydropterin (R03504, EC 4.1.2.25). Catalysed by 7,8-dihydroneopterin aldolase/epimerase/oxygenase: folB (AAW51_1652).
Step 8: 6-(Hydroxymethyl)-7,8-dihydropterin <=> 6-Hydroxymethyl-7,8-dihydropterin diphosphate. ATP + 6-(Hydroxymethyl)-7,8-dihydropterin <=> AMP + 6-Hydroxymethyl-7,8-dihydropterin diphosphate (R03503, EC 2.7.6.3). Catalysed by 2-amino-4-hydroxy-6-hydroxymethyldihydropteridine diphosphokinase: folK (AAW51_3761).
Step 9: From the product of step 7: 6-(Hydroxymethyl)-7,8-dihydropterin <=> Dihydropteroate. 6-(Hydroxymethyl)-7,8-dihydropterin + 4-Aminobenzoate <=> Dihydropteroate + H2O (R03066, EC 2.5.1.15). Catalysed by dihydropteroate synthase: folP (AAW51_2221).
Step 10: From the product of step 8: 6-Hydroxymethyl-7,8-dihydropterin diphosphate <=> Dihydropteroate. 6-Hydroxymethyl-7,8-dihydropterin diphosphate + 4-Aminobenzoate <=> Diphosphate + Dihydropteroate (R03067, EC 2.5.1.15). Catalysed by dihydropteroate synthase: folP.
Step 11: Dihydropteroate <=> Dihydrofolate. ATP + Dihydropteroate + L-Glutamate <=> ADP + Orthophosphate + Dihydrofolate (R02237, EC 6.3.2.12, 6.3.2.17). Catalysed by dihydrofolate synthase / folylpolyglutamate synthase: folC (AAW51_1594).
Step 12: Dihydrofolate <=> Tetrahydrofolate. Tetrahydrofolate + NAD+ <=> Dihydrofolate + NADH + H+ (R00936, EC 1.5.1.3). Catalysed by dihydrofolate reductase: folA (AAW51_3318). Alternatively: Tetrahydrofolate + NADP+ <=> Dihydrofolate + NADPH + H+ (R00939, EC 1.5.1.3). Catalysed by dihydrofolate reductase: folA.

Citrate cycle (TCA cycle, Krebs cycle) (module M00009, complete in this genome)
Step 1: Acetyl-CoA + Oxaloacetate <=> Citrate. Citrate + CoA <=> Acetyl-CoA + H2O + Oxaloacetate (R00351, EC 2.3.3.1, 2.3.3.5). Catalysed by citrate synthase: AAW51_1583; 2-methylcitrate synthase: prpC (AAW51_3456).
Step 2: Citrate <=> Isocitrate. Citrate <=> cis-Aconitate + H2O (R01325, EC 4.2.1.3). Catalysed by aconitate hydratase 2 / 2-methylisocitrate dehydratase: acnB (AAW51_1573); aconitate hydratase A / 2-methylisocitrate dehydratase: AAW51_1570. Then: Isocitrate <=> cis-Aconitate + H2O (R01900, EC 4.2.1.3). Catalysed by aconitate hydratase 2 / 2-methylisocitrate dehydratase: acnB; aconitate hydratase A / 2-methylisocitrate dehydratase: AAW51_1570. Alternatively: Citrate <=> Isocitrate (R01324, EC 4.2.1.3). Catalysed by aconitate hydratase 2 / 2-methylisocitrate dehydratase: acnB; aconitate hydratase A / 2-methylisocitrate dehydratase: AAW51_1570.
Step 3: Isocitrate <=> 2-Oxoglutarate. Isocitrate + NADP+ <=> Oxalosuccinate + NADPH + H+ (R01899, EC 1.1.1.42). Catalysed by isocitrate dehydrogenase: AAW51_1968. Then: Oxalosuccinate <=> 2-Oxoglutarate + CO2 (R00268, EC 1.1.1.42). Catalysed by isocitrate dehydrogenase: AAW51_1968. Alternatively: Isocitrate + NADP+ <=> 2-Oxoglutarate + CO2 + NADPH + H+ (R00267, EC 1.1.1.42). Catalysed by isocitrate dehydrogenase: AAW51_1968.
Step 4: 2-Oxoglutarate + Enzyme N6-(lipoyl)lysine => [Dihydrolipoyllysine-residue succinyltransferase] S-succinyldihydrolipoyllysine. 2-Oxoglutarate + Thiamin diphosphate <=> 3-Carboxy-1-hydroxypropyl-ThPP + CO2 (R00621, EC 1.2.4.2). Catalysed by 2-oxoglutarate dehydrogenase E1 component: AAW51_2273, AAW51_4232. Then: 3-Carboxy-1-hydroxypropyl-ThPP + Enzyme N6-(lipoyl)lysine <=> [Dihydrolipoyllysine-residue succinyltransferase] S-succinyldihydrolipoyllysine + Thiamin diphosphate (R03316, EC 1.2.4.2). Catalysed by 2-oxoglutarate dehydrogenase E1 component: AAW51_2273, AAW51_4232. Alternatively: 2-Oxoglutarate + Enzyme N6-(lipoyl)lysine <=> [Dihydrolipoyllysine-residue succinyltransferase] S-succinyldihydrolipoyllysine + CO2 (R01700, EC 1.2.4.2). Catalysed by 2-oxoglutarate dehydrogenase E1 component: AAW51_2273, AAW51_4232.
Step 5: [Dihydrolipoyllysine-residue succinyltransferase] S-succinyldihydrolipoyllysine => Succinyl-CoA + Enzyme N6-(dihydrolipoyl)lysine. Succinyl-CoA + Enzyme N6-(dihydrolipoyl)lysine <=> CoA + [Dihydrolipoyllysine-residue succinyltransferase] S-succinyldihydrolipoyllysine (R02570, EC 2.3.1.61). Catalysed by 2-oxoglutarate dehydrogenase E2 component (dihydrolipoamide succinyltransferase): AAW51_2274.
Step 6: Enzyme N6-(dihydrolipoyl)lysine <=> Enzyme N6-(lipoyl)lysine. Enzyme N6-(dihydrolipoyl)lysine + NAD+ <=> Enzyme N6-(lipoyl)lysine + NADH + H+ (R07618, EC 1.8.1.4). Catalysed by dihydrolipoyl dehydrogenase: AAW51_2275, AAW51_3168.
Step 7: Succinyl-CoA <=> Succinate. ATP + Succinate + CoA <=> ADP + Orthophosphate + Succinyl-CoA (R00405, EC 6.2.1.5). Catalysed by succinyl-CoA synthetase alpha subunit: sucD (AAW51_0105); succinyl-CoA synthetase beta subunit: sucC (AAW51_0106). Alternatively: Succinyl-CoA + Acetate <=> Acetyl-CoA + Succinate (R10343, EC 2.8.3.18). Catalysed by succinyl-CoA:acetate CoA-transferase: aarC (AAW51_3529).
Step 8: Succinate <=> Fumarate. Quinone + Succinate <=> Hydroquinone + Fumarate (R02164, EC 1.3.5.1). Catalysed by succinate dehydrogenase flavoprotein subunit: sdhA (AAW51_1580); succinate dehydrogenase iron-sulfur subunit: sdhB (AAW51_1581); succinate dehydrogenase cytochrome b subunit: sdhC (AAW51_1578); succinate dehydrogenase membrane anchor subunit: sdhD (AAW51_1579).
Step 9: Fumarate <=> (S)-Malate. (S)-Malate <=> Fumarate + H2O (R01082, EC 4.2.1.2). Catalysed by fumarate hydratase, class I: AAW51_1715; fumarate hydratase, class II: AAW51_5544.
Step 10: (S)-Malate <=> Oxaloacetate. (S)-Malate + NAD+ <=> Oxaloacetate + NADH + H+ (R00342, EC 1.1.1.37). Catalysed by malate dehydrogenase: mdh (AAW51_1576).

Reductive pentose phosphate cycle (Calvin cycle) (module M00165, complete in this genome)
Step 1: CO2 + D-Ribulose 1,5-bisphosphate <=> 3-Phospho-D-glycerate. D-Ribulose 1,5-bisphosphate + CO2 + H2O <=> 2 3-Phospho-D-glycerate (R00024, EC 4.1.1.39). Catalysed by ribulose-bisphosphate carboxylase large chain: rbcL (AAW51_5056); ribulose-bisphosphate carboxylase small chain: rbcS (AAW51_5057).
Step 2: 3-Phospho-D-glycerate <=> 3-Phospho-D-glyceroyl phosphate. ATP + 3-Phospho-D-glycerate <=> ADP + 3-Phospho-D-glyceroyl phosphate (R01512, EC 2.7.2.3). Catalysed by phosphoglycerate kinase: AAW51_0935.
Step 3: 3-Phospho-D-glyceroyl phosphate <=> D-Glyceraldehyde 3-phosphate. D-Glyceraldehyde 3-phosphate + Orthophosphate + NAD+ <=> 3-Phospho-D-glyceroyl phosphate + NADH + H+ (R01061, EC 1.2.1.12). Catalysed by glyceraldehyde 3-phosphate dehydrogenase (phosphorylating): AAW51_0330.
Step 4: D-Glyceraldehyde 3-phosphate <=> Glycerone phosphate (R01015, EC 5.3.1.1). Catalysed by triosephosphate isomerase (TIM): AAW51_1734.
Step 5: D-Glyceraldehyde 3-phosphate + Glycerone phosphate <=> D-Fructose 1,6-bisphosphate. D-Fructose 1,6-bisphosphate <=> Glycerone phosphate + D-Glyceraldehyde 3-phosphate (R01068, EC 4.1.2.13). Catalysed by fructose-bisphosphate aldolase, class II: AAW51_0932; fructose-bisphosphate aldolase, class I: AAW51_0205.
Step 6: D-Fructose 1,6-bisphosphate <=> D-Fructose 6-phosphate. D-Fructose 1,6-bisphosphate + H2O <=> D-Fructose 6-phosphate + Orthophosphate (R00762, EC 3.1.3.11). Catalysed by fructose-1,6-bisphosphatase I: AAW51_3945, AAW51_5059.
Step 7: D-Fructose 6-phosphate + D-Glyceraldehyde 3-phosphate <=> D-Erythrose 4-phosphate + D-Xylulose 5-phosphate (R01067, EC 2.2.1.1). Catalysed by transketolase: AAW51_0329, AAW51_5061.
Step 8: D-Erythrose 4-phosphate + Glycerone phosphate <=> Sedoheptulose 1,7-bisphosphate. Sedoheptulose 1,7-bisphosphate <=> Glycerone phosphate + D-Erythrose 4-phosphate (R01829, EC 4.1.2.13). Catalysed by fructose-bisphosphate aldolase, class II: AAW51_0932; fructose-bisphosphate aldolase, class I: AAW51_0205.
Step 9: From the product of step 7: D-Erythrose 4-phosphate + D-Fructose 6-phosphate <=> Sedoheptulose 7-phosphate + D-Glyceraldehyde 3-phosphate. Sedoheptulose 7-phosphate + D-Glyceraldehyde 3-phosphate <=> D-Erythrose 4-phosphate + D-Fructose 6-phosphate (R08575, EC 2.2.1.2). Catalysed by transaldolase: AAW51_0974.
Step 10: From the product of step 8: Sedoheptulose 1,7-bisphosphate <=> Sedoheptulose 7-phosphate. Reaction R01845. No gene is listed for this step.
Step 11: Sedoheptulose 7-phosphate + D-Glyceraldehyde 3-phosphate <=> D-Ribose 5-phosphate + D-Xylulose 5-phosphate (R01641, EC 2.2.1.1). Catalysed by transketolase: AAW51_0329, AAW51_5061.
Step 12: D-Ribose 5-phosphate <=> D-Ribulose 5-phosphate (R01056, EC 5.3.1.6). Catalysed by ribose 5-phosphate isomerase A: rpiA (AAW51_3176).
Step 13: From the product of step 11: D-Xylulose 5-phosphate <=> D-Ribulose 5-phosphate. D-Ribulose 5-phosphate <=> D-Xylulose 5-phosphate (R01529, EC 5.1.3.1). Catalysed by ribulose-phosphate 3-epimerase: rpe (AAW51_4948).
Step 14: D-Ribulose 5-phosphate <=> D-Ribulose 1,5-bisphosphate. ATP + D-Ribulose 5-phosphate <=> ADP + D-Ribulose 1,5-bisphosphate (R01523, EC 2.7.1.19). Catalysed by phosphoribulokinase: AAW51_5060.

Valine/isoleucine biosynthesis, pyruvate => valine / 2-oxobutanoate => isoleucine (module M00019, complete in this genome)
Step 1: Pyruvate <=> (S)-2-Acetolactate. (S)-2-Acetolactate + CO2 <=> 2 Pyruvate (R00226, EC 2.2.1.6). Catalysed by acetolactate synthase I/II/III large subunit: AAW51_1803, AAW51_2405, AAW51_2854; acetolactate synthase I/III small subunit: AAW51_1804.
Step 2: (S)-2-Acetolactate <=> 3-Hydroxy-3-methyl-2-oxobutanoic acid (R05071, EC 1.1.1.86). Catalysed by ketol-acid reductoisomerase: ilvC (AAW51_1805).
Step 3: 3-Hydroxy-3-methyl-2-oxobutanoic acid => (R)-2,3-Dihydroxy-3-methylbutanoate. (R)-2,3-Dihydroxy-3-methylbutanoate + NADP+ <=> 3-Hydroxy-3-methyl-2-oxobutanoic acid + NADPH + H+ (R04440, EC 1.1.1.86). Catalysed by ketol-acid reductoisomerase: ilvC.
* Alternative to steps 2-3: (S)-2-Acetolactate => (R)-2,3-Dihydroxy-3-methylbutanoate. (R)-2,3-Dihydroxy-3-methylbutanoate + NADP+ <=> (S)-2-Acetolactate + NADPH + H+ (R04439, EC 1.1.1.86). Catalysed by ketol-acid reductoisomerase: ilvC.
Step 4: (R)-2,3-Dihydroxy-3-methylbutanoate <=> 3-Methyl-2-oxobutanoic acid. (R)-2,3-Dihydroxy-3-methylbutanoate <=> 3-Methyl-2-oxobutanoic acid + H2O (R04441, EC 4.2.1.9). Catalysed by dihydroxy-acid dehydratase: ilvD (AAW51_1720).
Step 5: 3-Methyl-2-oxobutanoic acid <=> L-Valine. L-Valine + 2-Oxoglutarate <=> 3-Methyl-2-oxobutanoic acid + L-Glutamate (R01214, EC 2.6.1.42). Catalysed by branched-chain amino acid aminotransferase: AAW51_5331, AAW51_5363.
